Pathway: Riboflavin metabolism - Rhodopseudomonas palustris CGA009
KEGG pathway rpa00740
Organism: Rhodopseudomonas palustris CGA009 (Prokaryotes > Bacteria > Alphaproteobacteria > Rhodopseudomonas)
Derived from the reference map by orthology, which does not show that the pathway is active here.
Class: Metabolism > Metabolism of cofactors and vitamins

Riboflavin biosynthesis, plants and bacteria, GTP => riboflavin/FMN/FAD (module M00125, partly present):
(1) GTP => 2,5-Diamino-6-(5-phospho-D-ribosylamino)pyrimidin-4(3H)-one. GTP + 4 H2O <=> Formate + 2,5-Diamino-6-(5-phospho-D-ribosylamino)pyrimidin-4(3H)-one + 2 Orthophosphate (R00425, EC 3.5.4.25). Catalysed by 3,4-dihydroxy 2-butanone 4-phosphate synthase / GTP cyclohydrolase II: ribB (TX73_005620).
(2) 2,5-Diamino-6-(5-phospho-D-ribosylamino)pyrimidin-4(3H)-one => 5-Amino-6-(5'-phosphoribosylamino)uracil. 2,5-Diamino-6-(5-phospho-D-ribosylamino)pyrimidin-4(3H)-one + H2O <=> 5-Amino-6-(5'-phosphoribosylamino)uracil + Ammonia (R03459, EC 3.5.4.26). Catalysed by diaminohydroxyphosphoribosylaminopyrimidine deaminase / 5-amino-6-(5-phosphoribosylamino)uracil reductase: ribD (TX73_014125).
(3) 5-Amino-6-(5'-phosphoribosylamino)uracil => 5-Amino-6-(5'-phospho-D-ribitylamino)uracil. 5-Amino-6-(5'-phospho-D-ribitylamino)uracil + NADP+ <=> 5-Amino-6-(5'-phosphoribosylamino)uracil + NADPH + H+ (R03458, EC 1.1.1.193). Catalysed by diaminohydroxyphosphoribosylaminopyrimidine deaminase / 5-amino-6-(5-phosphoribosylamino)uracil reductase: ribD.
(4) 5-Amino-6-(5'-phospho-D-ribitylamino)uracil => 5-Amino-6-(1-D-ribitylamino)uracil. Reaction R07280. No gene is listed for this step.
(5) New starting compound: D-Ribulose 5-phosphate => L-3,4-Dihydroxybutan-2-one 4-phosphate. D-Ribulose 5-phosphate <=> L-3,4-Dihydroxybutan-2-one 4-phosphate + Formate (R07281, EC 4.1.99.12). Catalysed by 3,4-dihydroxy 2-butanone 4-phosphate synthase / GTP cyclohydrolase II: ribB.
(6) 5-Amino-6-(1-D-ribitylamino)uracil + L-3,4-Dihydroxybutan-2-one 4-phosphate => 6,7-Dimethyl-8-(D-ribityl)lumazine. 5-Amino-6-(1-D-ribitylamino)uracil + L-3,4-Dihydroxybutan-2-one 4-phosphate <=> 6,7-Dimethyl-8-(D-ribityl)lumazine + 2 H2O + Orthophosphate (R04457, EC 2.5.1.78). Catalysed by 6,7-dimethyl-8-ribityllumazine synthase: ribH (TX73_014135), TX73_022615.
(7) 6,7-Dimethyl-8-(D-ribityl)lumazine => Riboflavin. 2 6,7-Dimethyl-8-(D-ribityl)lumazine <=> Riboflavin + 5-Amino-6-(1-D-ribitylamino)uracil (R00066, EC 2.5.1.9). Catalysed by riboflavin synthase: TX73_014130.
(8) Riboflavin => FMN. ATP + Riboflavin <=> ADP + FMN (R00549, EC 2.7.1.26). Catalysed by riboflavin kinase / FMN adenylyltransferase: TX73_022700.
(9) FMN => FAD. ATP + FMN <=> Diphosphate + FAD (R00161, EC 2.7.7.2). Catalysed by riboflavin kinase / FMN adenylyltransferase: TX73_022700.

Further reactions:
* Reduced FMN => Dimethylbenzimidazole. Reduced FMN + Oxygen <=> Dimethylbenzimidazole + D-Erythrose 4-phosphate + H2O (R09083, EC 1.13.11.79). Catalysed by 5,6-dimethylbenzimidazole synthase: bluB (TX73_003680).
* Dimethylallyl phosphate + Reduced FMN => Prenylated FMNH2. Dimethylallyl phosphate + Reduced FMN <=> Prenylated FMNH2 + Orthophosphate (R11225, EC 2.5.1.129). Catalysed by flavin prenyltransferase: TX73_004795.
* Dimethylallyl diphosphate => Dimethylallyl phosphate. Dimethylallyl diphosphate + H2O <=> Dimethylallyl phosphate + Orthophosphate (R12896, EC 3.6.1.-). Catalysed by ADP-ribose diphosphatase: TX73_019105.

Compounds on the reference map, across all species:
FAD; GTP; FMN; D-Ribulose 5-phosphate; Dimethylallyl diphosphate; Riboflavin; Ribitol; Reduced riboflavin; 5-Amino-6-(5'-phosphoribosylamino)uracil; 2,5-Diamino-6-(5-phospho-D-ribosylamino)pyrimidin-4(3H)-one; FADH2; Prenol; Lumichrome; Reduced FMN; Dimethylbenzimidazole; 6,7-Dimethyl-8-(D-ribityl)lumazine; 5-Amino-6-(5'-phospho-D-ribitylamino)uracil; 5-Amino-6-(1-D-ribitylamino)uracil; 7-Hydroxy-6-methyl-8-ribityllumazine; L-3,4-Dihydroxybutan-2-one 4-phosphate; 2-Amino-5-formylamino-6-(5-phospho-D-ribosylamino)pyrimidin-4(3H)-one; 2,5-Diamino-6-(5-phospho-D-ribitylamino)pyrimidin-4(3H)-one; Dimethylallyl phosphate; Prenylated FMNH2

Related pathways:
* Pentose phosphate pathway; Pentose and glucuronate interconversions; Purine metabolism; Porphyrin metabolism; Terpenoid backbone biosynthesis
